Cysteine and methionine metabolism in Kingella kingae
Subsystem of 504.11 (emmamglass/PATHGENN), a genome-scale metabolic model of Kingella kingae. It holds 24 reactions and 26 genes.
The model file names no subsystems; reactions are grouped by the subsystem or pathway that their identifiers have in BiGG, VMH, KEGG or MetaCyc, so a group may be only a fragment of its pathway.
Gene identifiers with a prefix, such as kki:KKKWG1_0293, appear to be sequence matches in KEGG and can belong to other species.

reaction | equation | compartment | EC | gene rule | PMID
3-Mercaptolactate:NAD+ oxidoreductase | 3-Mercaptolactate + NAD <-> Mercaptopyruvate + NADH + H+ | cytosol | 1.1.1.27 | kki:KKKWG1_0293 | -
CGT | L-Glutamate + Mercaptopyruvate <-> 2-Oxoglutarate + L-Cysteine | cytosol | 2.6.1.1, 2.6.1.3 | pmut:DPM13_18890 or kki:KKKWG1_0453 | -
2-keto-4-methylthiobutyrate transamination | 4-methylthio 2-oxobutyrate + L-Glutamate <-> 2-Oxoglutarate + L-Methionine | cytosol | 2.6.1.5, 2.6.1.57 | kki:KKKWG1_0120 | -
L-Cysteate:2-oxoglutarate aminotransferase | L-Cysteate + 2-Oxoglutarate <-> 3-Sulfopyruvate + L-Glutamate | cytosol | 2.6.1.1 | pmut:DPM13_18890 or kki:KKKWG1_0453 | -
3-Sulfino-L-Alanine:2-Oxoglutarate Aminotransferase | 3-Sulfinoalanine + 2-Oxoglutarate <-> 3-Sulfinopyruvate + L-Glutamate | cytosol | 2.6.1.1 | pmut:DPM13_18890 or kki:KKKWG1_0453 | -
(R)-2-hydroxyacid:NAD+ oxidoreductase | (2R)-3-Sulfolactate + NAD <-> NADH + H+ + 3-Sulfopyruvate | cytosol | 1.1.1.272, 1.1.1.337 | kki:KKKWG1_2077 | -
Methionine Adenosyltransferase | H2O + ATP + L-Methionine -> Phosphate + PPi + S-Adenosyl-L-methionine + H+ | cytosol | 2.5.1.6 | kki:KKKWG1_1016 | -
DNA (cytosine-5-)-methyltransferase | DNA cytosine + S-Adenosyl-L-methionine <-> DNA 5-methylcytosine + S-Adenosyl-homocysteine + H+ | cytosol | 2.1.1.37 | plh:VT85_23895 or echg:FY206_05140 or dit:C3V38_08255 | -
S-Adenosyl-L-homocysteine homocysteinylribohydrolase | H2O + S-Adenosyl-homocysteine <-> S-Ribosylhomocysteine + Adenine | cytosol | 3.2.2.9 | kki:KKKWG1_1526 | -
5'-methylthioadenosine nucleosidase | H2O + 5-Methylthioadenosine <-> 5-Methylthio-D-ribose + Adenine | cytosol | 3.2.2.16, 3.2.2.9 | kki:KKKWG1_1526 | -
S-(5-deoxy-D-ribos-5-yl)-L-homocysteine homocysteine-lyase[(4S)-4,5-dihydroxypentan-2,3-dione-forming] | S-Ribosylhomocysteine -> N-(3-Oxododecanoyl)homoserine lactone + Homocysteine | cytosol | 4.4.1.21 | kki:KKKWG1_1525 | -
5-Methyltetrahydropteroyltriglutamate---Homocysteine S-Methyltransferase | Homocysteine + 5-Methyltetrahydropteroyltri-L-glutamate -> L-Methionine + Tetrahydropteroyltri-L-glutamate | cytosol | 2.1.1.14 | koa:H3L93_01715 or kki:KKKWG1_0402 | -
L-methionine:oxidized-thioredoxin S-oxidoreductase | H2O + L-Methionine + trdox <-> L-Methionine S-oxide + trdrd | cytosol | 1.8.4.13, 1.8.4.14 | pse:NH8B_3088 or kki:KKKWG1_0043 | -
5-Methyltetrahydrofolate:L-homocysteine S-methyltransferase | Homocysteine + 5-Methyltetrahydrofolate <-> L-Methionine + Tetrahydrofolate | cytosol | 2.1.1.13 | nib:GU926_08875 or daa:AKL17_2636 | -
Adenosylmethionine Decarboxylase | S-Adenosyl-L-methionine + H+ -> CO2 + S-Adenosylmethioninamine | cytosol | 4.1.1.50 | kki:KKKWG1_1872 | -
Putrescine Aminopropyltransferase | Putrescine + S-Adenosylmethioninamine <-> 5-Methylthioadenosine + Spermidine + H+ | cytosol | 2.5.1.16 | kki:KKKWG1_1048 or kki:KKKWG1_1518 | -
S-Adenosylmethioninamine:Spermidine 3-Aminopropyltransferase | Spermine + H+ + 5-Methylthioadenosine <-> Spermidine + S-Adenosylmethioninamine | cytosol | 2.5.1.16, 2.5.1.22 | kki:KKKWG1_1048 or kki:KKKWG1_1518 | -
L-Cysteine Hydrogen-Sulfide-Lyase (Deaminating; Pyruvate-Forming) | H2O + L-Cysteine -> NH3 + Pyruvate + H+ + H2S | cytosol | 4.1.99.1, 4.4.1.1, 4.4.1.28 | kki:KKKWG1_2082 | -
L-Cystine L-Cysteine-Lyase (Deaminating) | L-Cystine + H2O <-> Thiocysteine + NH3 + Pyruvate | cytosol | 4.4.1.1, 4.4.1.8 | kki:KKKWG1_2082 | -
Cysteine Synthase | H2S + O-Acetyl-L-serine -> Acetate + L-Cysteine | cytosol | 2.5.1.47, 2.5.1.65 | pfla:Pflav_073950 or kki:KKKWG1_2211 | -
Beta-cystathionase | (2R)-2-azaniumyl-4-{[(2R)-2-azaniumyl-2-carboxylatoethyl]sulfanyl}butanoate + H2O -> NH3 + Pyruvate + Homocysteine | cytosol | 4.4.1.8 | kki:KKKWG1_2082 | -
Homoserine O-Succinyltransferase | Succinyl-CoA + L-Homoserine -> O-Succinyl-L-homoserine + CoA | cytosol | 2.3.1.46 | kki:KKKWG1_0864 or teq:TEQUI_0452 | -
Acetyl-CoA:L-homoserine O-acetyltransferase | Acetyl-CoA + L-Homoserine -> O-Acetyl-L-homoserine + CoA | cytosol | 2.3.1.31 | kki:KKKWG1_0864 or teq:TEQUI_0452 | -
Serine Acetyltransferase | Acetyl-CoA + L-Serine <-> CoA + O-Acetyl-L-serine | cytosol | 2.3.1.30 | kki:KKKWG1_1584 | -

Genes: pfla:Pflav_073950, kki:KKKWG1_2211, koa:H3L93_01715, kki:KKKWG1_0402, kki:KKKWG1_1048, kki:KKKWG1_1518, kki:KKKWG1_1525, kki:KKKWG1_0293, kki:KKKWG1_0120, pmut:DPM13_18890, kki:KKKWG1_0453, kki:KKKWG1_2082, kki:KKKWG1_1016, kki:KKKWG1_0864, teq:TEQUI_0452, plh:VT85_23895, echg:FY206_05140, dit:C3V38_08255, kki:KKKWG1_1872, pse:NH8B_3088, kki:KKKWG1_0043, kki:KKKWG1_2077, kki:KKKWG1_1526, nib:GU926_08875, daa:AKL17_2636, kki:KKKWG1_1584